LPL_RA12 (Devlin-Moyer/macaw): Glycerolipid metabolism
Organism: Lactiplantibacillus plantarum WCFS1
10 reactions and 14 genes.

1. ATP:glycerol 3-phosphotransferase (R00847), EC 2.7.1.30
   ATP + Glycerol <-> ADP + sn-Glycerol 3-phosphate  (system)
   Genes: lp_0370 or lp_0834

2. acyl-CoA:sn-glycerol-3-phosphate 1-O-acyltransferase (R00851), EC 2.3.1.15
   Acyl-CoA + sn-Glycerol 3-phosphate <-> CoA + 1-Acyl-sn-glycerol 3-phosphate  (system)
   Genes: lp_1628 or lp_1842

3. acyl-CoA:1-acyl-sn-glycerol-3-phosphate 2-O-acyltransferase (R02241), EC 2.3.1.51
   CoA + Phosphatidate <-> Acyl-CoA + 1-Acyl-sn-glycerol 3-phosphate  (system)
   Genes: lp_2060

4. ATP:glycerone phosphotransferase (R01011), EC 2.7.1.29
   ATP + Glycerone <-> ADP + Glycerone phosphate  (system)
   Genes: lp_0166 or lp_0168 or lp_0169

5. propane-1,3-diol:NAD+ 1-oxidoreductase (R03119), EC 1.1.1.202
   NADH + H+ + 3-Hydroxypropanal -> NAD+ + Propane-1,3-diol  (system)
   Genes: lp_3051

6. Digalactosyl-diacylglycerol galactohydrolase (R04470), EC 3.2.1.22
   H2O + Digalactosyl-diacylglycerol -> D-Galactose + 1,2-Diacyl-3-beta-D-galactosyl-sn-glycerol  (system)
   Genes: lp_3485

7. Phosphatidylglycerol:membrane-derived-oligosaccharide-D-glucose glycerophosphotransferase (R05081), EC 2.7.8.20
   Phosphatidylglycerol + Diglucosyldiacylglycerol <-> 1,2-Diacyl-sn-glycerol + Glycerophosphoglycoglycerolipid  (system)
   Genes: lp_1283 or lp_2580

8. ATP:1,2-diacylglycerol 3-phosphotransferase (R02240), EC 2.7.1.107
   ATP + 1,2-Diacyl-sn-glycerol <-> ADP + Phosphatidate  (system)
   Genes: lp_1150

9. phosphatidylglycerol:Glc-alpha1->2Glc-alpha1->3acyl2Gro glycerophosphotransferase (R10849), EC 2.7.8.20
   Phosphatidylglycerol + alpha-Kojibiosyldiacylglycerol <-> 1,2-Diacyl-sn-glycerol + Glycerophosphoglycoglycerolipid (C20897)  (system)
   Genes: lp_1283 or lp_2580

10. UDP-alpha-D-glucose:1,2-diacyl-sn-glycerol 3-alpha-D-glucosyltransferase (R10850), EC 2.4.1.337
   UDP-glucose + 1,2-Diacyl-sn-glycerol <-> UDP + 1,2-Diacyl-3-alpha-D-glucosyl-sn-glycerol  (system)
   Genes: lp_1275